One subsystem of AGORA2 Bacillus cereus LCT BC244, a genome-scale metabolic model of Bacillus cereus LCT BC244, version 2.01: 9 reactions and 24 genes.

- 3-hydroxypropanoyl-CoA(4-) + H2O -> 3-hydroxypropionate + CoA + H+ in the cytosol. 3-Hydroxyisobutyryl-Coenzyme A Hydrolase (EC 3.1.2.4), encoded by UWI_RS0112885 or WP_000134901.1. MetaNetX MNXR160.
- 4-Aminobutanal + H2O + NAD+ -> 4-Aminobutanoate + 2 H+ + NADH in the cytosol. Aminobutyraldehyde Dehydrogenase (EC 1.2.1.-, 1.2.1.19, 1.2.1.3), encoded by (UWI_RS0107505 or WP_000116809.1 or WP_000716452.1 or UWI_RS0117765) or (WP_000414848.1 or WP_001290631.1 or UWI_RS0106185 or UWI_RS0112525). Rhea 19108; KEGG R02549; MetaNetX MNXR95191.
- 4-Aminobutanal + H2O + NADP+ <-> 4-Aminobutanoate + 2 H+ + NADPH in the cytosol. 4-Aminobutyraldehyde:nad[c]+ oxidoreductase (EC 1.2.1.3), encoded by UWI_RS0117765 or WP_000716452.1 or WP_000116809.1 or UWI_RS0107505. MetaNetX MNXR14923.
- L-aspartate + H+ -> beta-alanine + CO2 in the cytosol. Aspartate 1-Decarboxylase (EC 4.1.1.11, 4.1.1.15), encoded by 1163722.3.3189.peg. Rhea 19500; KEGG R00489; MetaNetX MNXR96077.
- beta-alanine + Pyruvate <-> L-alanine + 3-oxopropanoate in the cytosol. B-alanine-pyruvate aminotransferase (EC 2.6.1.18), encoded by WP_001998631.1 or WP_000648364.1. MetaNetX MNXR738.
- beta-Alanopine + H2O + NAD+ <-> beta-alanine + H+ + NADH + Pyruvate in the cytosol. N-(D-1-carboxyethyl)-beta-alanine:NAD+ oxidoreductase(beta-alanine-forming), encoded by UWI_RS0126355 or WP_000637198.1 or UWI_RS0113410.
- H2O + N-Acetyl-beta-alanine <-> Acetate + beta-alanine in the cytosol. N-Acetyl-beta-alanine amidohydrolase, encoded by UWI_RS0114460 or WP_001983978.1 or WP_000021537.1 or UWI_RS0104855.
- beta-Alanyl-CoA <-> H+ + Ammonium + acryloyl-CoA(4-) in the cytosol. beta-Alanyl-CoA cmmonia-lyase, encoded by WP_000041273.1 or UWI_RS0107530 or WP_000813994.1 or UWI_RS0101935.
- beta-Aminopropion aldehyde + H2O + NAD+ -> beta-alanine + 2 H+ + NADH in the cytosol. Beta-Aminopropion Aldehyde:NAD+ Oxidoreductase, encoded by WP_000716452.1 or UWI_RS0117765 or UWI_RS0107505 or WP_000116809.1. MetaNetX MNXR95891.

Genes: UWI_RS0112885, WP_000134901.1, UWI_RS0107505, WP_000116809.1, WP_000716452.1, UWI_RS0117765, WP_000414848.1, WP_001290631.1, UWI_RS0106185, UWI_RS0112525, WP_001998631.1, WP_000648364.1, 1163722.3.3189.peg, WP_000041273.1, UWI_RS0107530, WP_000813994.1, UWI_RS0101935, UWI_RS0126355, WP_000637198.1, UWI_RS0113410, UWI_RS0114460, WP_001983978.1, WP_000021537.1, UWI_RS0104855

Subsystem: Beta-alanine metabolism